Aromatic Compounds Degradation, B Ketoadipate pathway in an organism or community that the file does not name
Subsystem of GCF_016697325.1 (pascalaldo/bigg_models_data), a genome-scale metabolic model of an organism or community that the file does not name. It holds 5 reactions.
The model file names no subsystems; reactions are grouped by the subsystem or pathway that their identifiers have in BiGG, VMH, KEGG or MetaCyc, so a group may be only a fragment of its pathway.

1. Dehydroshikimate dehydratase (DHSKDH), EC 4.2.1.118
   3-Dehydroshikimate => 3,4-Dihydroxybenzoate + H2O  (cytosol)
   Rhea 24848, 24849; KEGG R01627; MetaNetX MNXR97453

2. Protocatechuate 3 4 dioxygenase (PCADYOX), EC 1.13.11.3
   3,4-Dihydroxybenzoate + O2 => Cis,cis-Butadiene-1,2,4-tricarboxylate + 2 H+  (cytosol)
   Rhea 10084, 10085; KEGG R01631; MetaNetX MNXR102399

3. 3 carboxy cis cis muconate cycloisomerase (MUCCY_kt), EC 5.5.1.2
   Cis,cis-Butadiene-1,2,4-tricarboxylate + H+ => 4-Carboxymuconolactone  (cytosol)
   Rhea 23656, 23657; KEGG R03307; MetaNetX MNXR101765

4. 3-oxoadipate enol-lactone hydrolase (OXOAEL), EC 3.1.1.24
   5-Oxo-4,5-dihydrofuran-2-acetate + H2O => 3-Oxoadipate + H+  (cytosol)
   Rhea 10184, 10185; KEGG R02991; MetaNetX MNXR102247

5. 3-oxoadipate CoA-transferase (3OADPCOAT), EC 2.8.3.6
   3-Oxoadipate + Succinyl-CoA => 3-Oxoadipyl-CoA + Succinate  (cytosol)
   Rhea 12048, 12049; KEGG R02990; MetaNetX MNXR94940